. (ModelSEED/MicrobiomeNotebooks): Phosphonate and phosphinate metabolism
Organism: Bacteroides uniformis ATCC 8492
4 reactions and 4 genes.
The model file names no subsystems; reactions are grouped by the subsystem or pathway that their identifiers have in BiGG, VMH, KEGG or MetaCyc, so a group may be only a fragment of its pathway.

- Pyruvate + Ciliatine <=> L-Alanine + Phosphonoacetaldehyde in the cytosol. (2-Aminoethyl)phosphonate:pyruvate aminotransferase (EC 2.6.1.37), encoded by DHPHOK_18260.
- H2O + Phosphonoacetaldehyde => Phosphate + H+ + Acetaldehyde in the cytosol. 2-Phosphonoacetaldehyde phosphonohydrolase (EC 3.11.1.1), encoded by DHPHOK_18265.
- Phosphoenolpyruvate <=> 3-Phosphonopyruvate in the cytosol. Phosphoenolpyruvate 2,3-phosphonomutase (EC 5.4.2.9), encoded by DHPHOK_13430.
- 2 H+ + 3-Phosphonopyruvate => CO2 + Phosphonoacetaldehyde in the cytosol. 3-phosphonopyruvate carboxy-lyase (EC 4.1.1.82), encoded by DHPHOK_13435.

Genes: DHPHOK_18265, DHPHOK_13435, DHPHOK_18260, DHPHOK_13430